GCF_022693575.1 (pascalaldo/bigg_models_data): Nucleotides
Organism: an organism or community that the file does not name
3 reactions and 2 genes.
The model file names no subsystems; reactions are grouped by the subsystem or pathway that their identifiers have in BiGG, VMH, KEGG or MetaCyc, so a group may be only a fragment of its pathway.

- DAMP + DATP <=> 2 DADP in the cytosol. Adenylate kinase (d form), encoded by CLOINNGCF_022693575_16900.
- ADPglucose + H2O => AMP + D-Glucose 1-phosphate + 2 H+ in the cytosol. ADPglucose diphosphatase (EC 3.6.1.13, 3.6.1.21, 3.6.1.9), no gene assigned.
- ATP + DIDP; 2'-deoxyinosine-5'-diphosphate(3-) <=> ADP + DITP(4-) in the cytosol. Nucleoside-diphosphate kinase (ATP dIDP) (EC 2.7.4.6), encoded by CLOINNGCF_022693575_00230.

Genes: CLOINNGCF_022693575_16900, CLOINNGCF_022693575_00230